One subsystem of Path2Models BMID000000140406, a genome-scale metabolic model of Micavibrio aeruginosavorus (strain ARL-13): 4 reactions and 5 genes.
The model assigns no subsystems; reactions are grouped by the KEGG pathway of their KEGG reaction, so a group may be only a fragment of its pathway. Arrows are two-way because the pipeline did not curate directions.

reaction | equation | compartment | EC | gene rule | PMID
dienelactone hydrolase | H2O + 3-Chloro-2-methyldienelactone <-> H(+) + 3-chloro-2-methyl-maleylacetate | intracellular | 3.1.1.45 | MICA_18 | -
dienelactone hydrolase | H2O + 2-chloro-5-methyl-dienelactone <-> H(+) + 2-chloro-5-methyl-maleylacetate | intracellular | 3.1.1.-, 3.1.1.45 | MICA_18 | -
Toluene,NADPH:oxogen oxidoreductase (3-hydroxylating) | H2O + 3-phenylphenol + NADP(+) <-> H(+) + dioxygen + NADPH + toluene | intracellular | 1.14.13.- | MICA_1183 | -
R05599 | H2O + (E)-2-benzylidenesuccinyl-CoA(5-) <-> 2-carboxymethyl-3-hydroxyphenylpropionyl-CoA | intracellular | 4.2.1.- | MetaCyc_GJBW_886_MONOMER or MetaCyc_GJBW_978_MONOMER or MetaCyc_GJBW_2380_MONOMER | -

Subsystem: Toluene degradation